One subsystem of AGORA2 Capnocytophaga sp oral taxon 326 str F0382, a genome-scale metabolic model of Capnocytophaga sp oral taxon 326 str F0382, version 2.01: 3 reactions and 3 genes.

1. NG,NG-Dimethyl-L-arginine dimethylamidohydrolase, EC 3.5.3.18
   NG,NG-Dimethyl-L-arginine + H2O ⇌ L-citrulline + Dimethylamine  (cytosol)
   Genes: HMPREF9073_RS07355

2. NADPH protein-disulfide oxidoreductase
   NADP+ + Protein dithiol ⇌ H+ + NADPH + Protein disulfide  (cytosol)
   Genes: HMPREF9073_RS04400

3. Peptide-methionine thioredoxin-disulfide S-oxidoreductase
   H2O + Peptide-L-methionine + Oxidized thioredoxin ⇌ Peptide-L-methionine (R)-S-oxide + Reduced thioredoxin  (cytosol)
   Genes: HMPREF9073_RS03265

Subsystem: Others